One subsystem of AGORA2 Streptococcus pneumoniae GA02714, a genome-scale metabolic model of Streptococcus pneumoniae GA02714, version 2.01: 7 reactions and 7 genes.

reaction | equation | compartment | EC | gene rule | PMID
DCMP Deaminase | dCMP + H2O + H+ ⇌ dUMP + Ammonium | cytosol | 3.5.4.12 | CN53_RS07340 | -
Deoxycytidine Deaminase | Deoxycytidine + H2O + H+ → Deoxyuridine + Ammonium | cytosol | 3.5.4.5 | CN53_RS07825 | -
NAD dependent dihydoorotic acid dehydrogenase | (S)-dihydroorotate + NAD+ → H+ + NADH + Orotate | cytosol | - | 760744.3.1028_10.peg or 760744.3.1029_11.peg | -
DUTP Diphosphatase | dUTP + H2O → dUMP + H+ + Diphosphate | cytosol | 3.6.1.-, 3.6.1.23, 3.6.1.9 | CN53_RS04025 | -
Cytidine Deaminase | Cytidine + H2O + H+ → Ammonium + Uridine | cytosol | 3.5.4.5 | CN53_RS07825 | -
Pyrimidine-Nucleoside Phosphorylase (Uracil) | phosphate + Uridine ⇌ alpha-D-Ribose 1-phosphate + uracil | cytosol | 2.4.2.2, 2.4.2.3 | CN53_RS07815 or CN53_RS04255 | -
pyrimidine nucleoside phosphorylase cytosine | cytosine + alpha-D-Ribose 1-phosphate ⇌ Cytidine + phosphate | cytosol | 2.4.2.2 | CN53_RS07815 | -

Genes: CN53_RS07825, CN53_RS07340, 760744.3.1028_10.peg, 760744.3.1029_11.peg, CN53_RS04025, CN53_RS07815, CN53_RS04255

Subsystem: Pyrimidine catabolism